AGORA2 Escherichia coli O111 H8 str CVM9574: Urea cycle
Organism: Escherichia coli O111 H8 str CVM9574
7 reactions and 10 genes.

1. N-acetylglutamate synthase, EC 2.3.1.1
   Acetyl-CoA + L-glutamate => N-acetyl-L-glutamate(2-) + CoA + H+  (cytosol)
   Genes: 1165943.3.179_1.peg

2. Acetylornithine deacetylase, reversible, EC 3.5.1.14, 3.5.1.16
   N(2)-acetyl-L-ornithine + H2O <=> Acetate + Ornithine  (cytosol)
   Genes: 1165943.3.3402.peg or 1165943.3.4064_10.peg or 1165943.3.4486_14.peg or 1165943.3.503_14.peg

3. ornithine carbamoyltransferase, EC 2.1.3.3
   Carbamoyl phosphate + Ornithine <=> L-citrulline + H+ + phosphate  (cytosol)
   Genes: 1165943.3.1933_21.peg

4. Ornithine Decarboxylase, EC 4.1.1.17
   H+ + Ornithine => CO2 + Putrescine  (cytosol)
   Genes: BC92_RS07650 or BC92_RS26475

5. Spermidine Synthase, EC 2.5.1.16
   S-Adenosylmethioninamine + Putrescine => 5-Methylthioadenosine + H+ + Spermidine  (cytosol)
   Genes: BC92_RS23240

6. N-acetyl-g-glutamyl-phosphate reductase, EC 1.2.1.38
   2-acetamido-5-oxopentanoate + NADP+ + phosphate <=> N-acetyl-L-gamma-glutamyl phosphate(3-) + H+ + NADPH  (cytosol)
   Genes: 1165943.3.3275_5.peg

7. L-Glutamate 5-Semialdehyde Dehydratase (Spontaneous)
   L-Glutamate 5-semialdehyde => 1-Pyrroline-5-carboxylate + H2O + H+  (cytosol)

Genes: 1165943.3.179_1.peg, 1165943.3.3402.peg, 1165943.3.4064_10.peg, 1165943.3.4486_14.peg, 1165943.3.503_14.peg, 1165943.3.3275_5.peg, 1165943.3.1933_21.peg, BC92_RS07650, BC92_RS26475, BC92_RS23240